One subsystem of SRR9222373.asm1 (Gibbons-Lab/2021_microbiome_course_data), a genome-scale metabolic model of an organism or community that the file does not name: 21 reactions and 21 genes.
The model file names no subsystems; reactions are grouped by the subsystem or pathway that their identifiers have in BiGG, VMH, KEGG or MetaCyc, so a group may be only a fragment of its pathway.

- L-Alanine + (S)-Methylmalonate semialdehyde ⇌ L-3-Amino-isobutanoate + Pyruvate in the cytosol. L 3 aminoisobutyrate transaminase, encoded by k141_17_78.
- 2-Oxobutanoate + H+ + Pyruvate → (S)-2-Aceto-2-hydroxybutanoate + CO2 in the cytosol. 2-aceto-2-hydroxybutanoate synthase (EC 2.2.1.6), encoded by k141_16_16 or k141_23_86 or k141_23_91 or (k141_16_16 and k141_23_86) or (k141_23_86 and k141_23_91).
- (S)-2-Aceto-2-hydroxybutanoate + H+ + NADPH ⇌ (R)-2,3-Dihydroxy-3-methylpentanoate + NADP+ in the cytosol. Ketol-acid reductoisomerase (2-Acetolactate) (EC 1.1.1.86), encoded by k141_23_87.
- (R)-2,3-Dihydroxy-3-methylpentanoate → (S)-3-Methyl-2-oxopentanoate + H2O in the cytosol. Dihydroxy-acid dehydratase (2,3-dihydroxy-3-methylpentanoate) (EC 4.2.1.9), encoded by k141_47_208.
- H+ + 2 Pyruvate → (S)-2-Acetolactate + CO2 in the cytosol. Acetolactate synthase (EC 2.2.1.6), encoded by k141_16_16 or k141_23_86 or k141_23_91 or (k141_16_16 and k141_23_86) or (k141_23_86 and k141_23_91).
- (R)-2,3-Dihydroxy-3-methylbutanoate + NADP+ ⇌ (S)-2-Acetolactate + H+ + NADPH in the cytosol. Ketol-acid reductoisomerase (2,3-dihydroxy-3-methylbutanoate) (EC 1.1.1.383, 1.1.1.86), encoded by k141_23_87.
- 3-Methyl-2-oxobutanoate + L-Alanine ⇌ Pyruvate + L-Valine in the cytosol. Valine-pyruvate aminotransferase (EC 2.6.1.66), encoded by k141_23_115 or k141_47_389.
- 2-Oxoglutarate + L-Valine ⇌ 3-Methyl-2-oxobutanoate + L-Glutamate in the cytosol. Valine transaminase (EC 2.6.1.42, 2.6.1.6), encoded by k141_23_2.
- 3-Methyl-2-oxobutanoate + Acetyl-CoA + H2O → 3-Carboxy-3-hydroxy-4-methylpentanoate + CoA + H+ in the cytosol. 2-isopropylmalate synthase (EC 2.3.3.13), encoded by k141_47_39.
- 2-Isopropylmaleate + H2O ⇌ 3-Carboxy-3-hydroxy-4-methylpentanoate in the cytosol. 2-isopropylmalate hydratase (EC 4.2.1.33), encoded by k141_23_88 or k141_23_89 or k141_47_165 or k141_47_166 or (k141_23_88 and k141_23_89) or (k141_23_88 and k141_47_166) or (k141_23_89 and k141_47_165).
- (S)-3-Hydroxyisobutyryl-CoA + H2O → 3-Hydroxy-2-methylpropanoate + CoA + H+ in the cytosol. 3-hydroxyisobutyryl-CoA hydrolase (EC 3.1.2.4), no gene assigned.
- 2 Isobutyryl-CoA + O2 → 2 2-Methylprop-2-enoyl-CoA + 2 H2O in the cytosol. Acyl CoA dehydrogenase  isobutyryl CoA (EC 1.3.99.2), encoded by k141_17_58.
- (R)-2,3-Dihydroxy-3-methylbutanoate → 3-Methyl-2-oxobutanoate + H2O in the cytosol. Dihydroxy-acid dehydratase (2,3-dihydroxy-3-methylbutanoate) (EC 4.2.1.9), encoded by k141_47_208.
- 2 methylbutyraldehyde + NADH ⇌ H+ + Isobutanol + NAD+ in the cytosol. IBHH, encoded by k141_50_92.
- 3-Carboxy-2-hydroxy-4-methylpentanoate + NAD+ → 3-Carboxy-4-methyl-2-oxopentanoate + H+ + NADH in the cytosol. 3-isopropylmalate dehydrogenase (EC 1.1.1.85), encoded by k141_23_90.
- 3-Carboxy-4-methyl-2-oxopentanoate + H+ → 4-Methyl-2-oxopentanoate + CO2 in the cytosol. 2-Oxo-4-methyl-3-carboxypentanoate decarboxylation (EC 1.1.1.85), encoded by k141_23_90 (can also be spontaneous).
- 3-Carboxy-2-hydroxy-4-methylpentanoate ⇌ 2-Isopropylmaleate + H2O in the cytosol. 3-isopropylmalate dehydratase (EC 4.2.1.33), encoded by k141_23_88 or k141_23_89 or (k141_23_88 and k141_23_89) or (k141_23_88 and k141_47_166) or (k141_23_89 and k141_47_165) or (k141_47_165 and k141_47_166).
- 3-Methylbutanoic acid + ATP + CoA → AMP + Isovaleryl-CoA + Diphosphate in the cytosol. Isovaleryl CoA synthetase, encoded by k141_27_215.
- FAD + 2-methylbutanoyl-CoA → Trans-2-Methylbut-2-enoyl-CoA + FADH2 + 4 H+ in the cytosol. MB2CFO, encoded by k141_17_58.
- L-Threonine → 2-Oxobutanoate + Ammonium in the cytosol. L-threonine deaminase (EC 4.3.1.19), encoded by k141_12_10 or k141_16_16 or k141_23_86 or k141_27_237 or k141_27_238.
- 2-Oxobutanoate + Hydroxy ethyl Thiamin diphosphate → (S)-2-Aceto-2-hydroxybutanoate + Thiamine diphosphate in the cytosol. Isoleucine biosynthesi step i, encoded by k141_23_91 or (k141_23_86 and k141_23_91).

Genes: k141_17_78, k141_16_16, k141_23_86, k141_23_91, k141_17_58, k141_47_208, k141_50_92, k141_23_90, k141_23_88, k141_23_89, k141_47_166, k141_47_165, k141_47_39, k141_27_215, k141_23_87, k141_12_10, k141_27_237, k141_27_238, k141_23_2, k141_23_115, k141_47_389

Subsystem: Valine, leucine, and isoleucine metabolism